EMBL GEMs Staphylococcus equorum KS1039: Valine, leucine, and isoleucine metabolism
Organism: Staphylococcus equorum KS1039
14 reactions and 9 genes.
The model file names no subsystems; reactions are grouped by the subsystem or pathway that their identifiers have in BiGG, VMH, KEGG or MetaCyc, so a group may be only a fragment of its pathway.

reaction | equation | compartment | EC | gene rule | PMID
ACLS: Acetolactate synthase | H+ + 2 Pyruvate => (S)-2-Acetolactate + CO2 | cytosol | 2.2.1.6 | - | -
DHAD1: Dihydroxy-acid dehydratase (2,3-dihydroxy-3-methylbutanoate) | (R)-2,3-Dihydroxy-3-methylbutanoate => 3-Methyl-2-oxobutanoate + H2O | cytosol | 4.2.1.9 | WP_002507125.1 or WP_056935213.1 | -
IPPS: 2-isopropylmalate synthase | 3-Methyl-2-oxobutanoate + Acetyl-CoA + H2O => 3-Carboxy-3-hydroxy-4-methylpentanoate + Coenzyme A + H+ | cytosol | 2.3.3.13 | I6I25_RS02995 | -
IPPMIb: 2-isopropylmalate hydratase | 2-Isopropylmaleate + H2O <=> 3-Carboxy-3-hydroxy-4-methylpentanoate | cytosol | 4.2.1.33 | leuD and WP_002507119.1 | -
VALTA: Valine transaminase | 2-Oxoglutarate + L-Valine <=> 3-Methyl-2-oxobutanoate + L-Glutamate | cytosol | 2.6.1.6 | WP_046465042.1 | -
ILETA: Isoleucine transaminase | 2-Oxoglutarate + L-Isoleucine <=> (S)-3-Methyl-2-oxopentanoate + L-Glutamate | cytosol | 2.6.1.42 | WP_046465042.1 | -
LEUTA: Leucine transaminase | 2-Oxoglutarate + L-Leucine <=> 4-Methyl-2-oxopentanoate + L-Glutamate | cytosol | 2.6.1.67 | WP_046465042.1 | -
IPMD: 3-isopropylmalate dehydrogenase | 3-Carboxy-2-hydroxy-4-methylpentanoate + Nicotinamide adenine dinucleotide => 3-Carboxy-4-methyl-2-oxopentanoate + H+ + Nicotinamide adenine dinucleotide - reduced | cytosol | 1.1.1.85 | WP_056935786.1 | -
OMCDC: 2-Oxo-4-methyl-3-carboxypentanoate decarboxylation | 3-Carboxy-4-methyl-2-oxopentanoate + H+ => 4-Methyl-2-oxopentanoate + CO2 | cytosol | 1.1.1.85 | WP_056935786.1 (can also be spontaneous) | -
IPPMIa: 3-isopropylmalate dehydratase | 3-Carboxy-2-hydroxy-4-methylpentanoate <=> 2-Isopropylmaleate + H2O | cytosol | 4.2.1.33 | leuD and WP_002507119.1 | -
THRD_L: L-threonine deaminase | L-Threonine => 2-Oxobutanoate + Ammonium | cytosol | 4.3.1.19 | WP_056935787.1 | -
ACHBS: 2-aceto-2-hydroxybutanoate synthase | 2-Oxobutanoate + H+ + Pyruvate => (S)-2-Aceto-2-hydroxybutanoate + CO2 | cytosol | 2.2.1.6 | - | -
KARA2: Ketol-acid reductoisomerase (2-Acetolactate) | (S)-2-Aceto-2-hydroxybutanoate + H+ + Nicotinamide adenine dinucleotide phosphate - reduced <=> (R)-2,3-Dihydroxy-3-methylpentanoate + Nicotinamide adenine dinucleotide phosphate | cytosol | 1.1.1.86 | WP_071561883.1 | -
DHAD2: Dihydroxy-acid dehydratase (2,3-dihydroxy-3-methylpentanoate) | (R)-2,3-Dihydroxy-3-methylpentanoate => (S)-3-Methyl-2-oxopentanoate + H2O | cytosol | 4.2.1.9 | WP_002507125.1 or WP_056935213.1 | -